6-hydroxymethyl-dihydropterin diphosphate biosynthesis III (Chlamydia) in Pseudomonas putida KT2440
Subsystem of RA11 (SystemsBioinformatics/pub-data), a genome-scale metabolic model of Pseudomonas putida KT2440. It holds 3 reactions and 5 genes.

- 7,8-dihydroneopterin → 6-(hydroxymethyl)-7,8-dihydropterin + glycolaldehyde in the system. dihydroneopterin aldolase;7,8-dihydroneopterin aldolase (EC 4.1.2.25), encoded by PP_0392.
- 6-(hydroxymethyl)-7,8-dihydropterin + ATP → AMP + (7,8-dihydropterin-6-yl)methyl diphosphate + H+ in the system. 6-hydroxymethyl-7,8-dihydropterin pyrophosphokinase;ATP:2-amino-4-hydroxy-6-hydroxymethyl-7,8-dihydropteridine 6-diphosphotransferase;2-amino-4-hydroxy-6-hydroxymethyldihydropteridine pyrophosphokinase;2-amino-4-hydroxy-6-hydroxymethyldihydropteridine diphosphokinase (EC 2.7.6.3), encoded by PP_4698.
- GTP + 3 H2O → 2,5-diamino-6-(5-phospho-D-ribosylamino)pyrimidin-4(3H)-one + formate + diphosphate + 2 H+ in the system. GTP cyclohydrolase II (EC 3.5.4.25), encoded by PP_0516 or PP_0522 or PP_3813.